Riboflavin metabolism in Geobacter sulfurreducens (strain ATCC 51573 / DSM 12127 / PCA)
Subsystem of Path2Models BMID000000140562, a genome-scale metabolic model of Geobacter sulfurreducens (strain ATCC 51573 / DSM 12127 / PCA). It holds 10 reactions and 8 genes.
The model assigns no subsystems; reactions are grouped by the KEGG pathway of their KEGG reaction, so a group may be only a fragment of its pathway. Arrows are two-way because the pipeline did not curate directions.

1. ATP:FMN adenylyltransferase, EC 2.7.7.2
   H(+) + ATP + flavin mononucleotide <=> diphosphate(3-) + FAD  (intracellular)
   Genes: GSU1487

2. GTP 7,8-8,9-dihydrolase (diphosphate-forming), EC 3.5.4.25
   3 H2O + GTP <=> 2 H(+) + diphosphate(3-) + formate + 2,5-diamino-4-hydroxy-6-(5-phosphonatoribosylamino)pyrimidine(3-)  (intracellular)
   Genes: GSU1690 or MetaCyc_GH27_1707_MONOMER

3. 2,5-Diamino-6-hydroxy-4-(5-phosphoribosylamino)-pyrimidine 2-aminohydrolase, EC 3.5.4.26
   H(+) + H2O + 2,5-diamino-4-hydroxy-6-(5-phosphonatoribosylamino)pyrimidine(3-) <=> NH4(+) + 5-amino-6-(5-phospho-D-ribosylamino)uracil  (intracellular)
   Genes: GSU1688

4. 5-amino-6-(5-phosphoribitylamino)uracil:NADP+ 1'-oxidoreductase, EC 1.1.1.193
   H(+) + 5-amino-6-(5-phospho-D-ribosylamino)uracil + NADPH <=> 5-amino-6-(5-phospho-D-ribitylamino)uracil + NADP(+)  (intracellular)
   Genes: GSU1688

5. R07280, EC 3.1.3.-
   5-amino-6-(D-ribitylamino)uracil + phosphate <=> 5-amino-6-(5-phospho-D-ribitylamino)uracil + H2O  (intracellular)

6. D-ribulose 5-phosphate formate-lyase (L-3,4-dihydroxybutan-2-one 4-phosphate-forming), EC 4.1.99.12
   H(+) + 1-deoxy-L-glycero-tetrulose 4-phosphate + formate <=> D-ribulose 5-phosphate(2-)  (intracellular)
   Genes: GSU1690

7. ATP:riboflavin 5'-phosphotransferase, EC 2.7.1.26
   H(+) + flavin mononucleotide + ADP <=> riboflavin + ATP  (intracellular)
   Genes: GSU1487

8. 6,7-Dimethyl-8-(1-D-ribityl)lumazine:6,7-dimethyl-8-(1-D-ribityl)lumazine 2,3-butanediyltransferase, EC 2.5.1.9
   H(+) + riboflavin + 5-amino-6-(D-ribitylamino)uracil <=> H(+) + 2 6,7-dimethyl-8-(1-D-ribityl)lumazine  (intracellular)
   Genes: GSU1689 or MetaCyc_GH27_1706_MONOMER or MetaCyc_GH27_1708_MONOMER

9. 5-amino-6-(D-ribitylamino)uracil butanedionetransferase, EC 2.5.1.78, 2.5.1.9
   H(+) + 6,7-dimethyl-8-(1-D-ribityl)lumazine + 2 H2O + phosphate <=> H(+) + 1-deoxy-L-glycero-tetrulose 4-phosphate + 5-amino-6-(D-ribitylamino)uracil  (intracellular)
   Genes: GSU1691

10. CTP:riboflavin 5'-phosphotransferase, EC 2.7.1.161
   H(+) + CDP + flavin mononucleotide <=> riboflavin + CTP(3-)  (intracellular)
   Genes: GSU1487